Transport in Synechococcus sp. WH 7803
Subsystem of KBase model GCF_000063505.1, a genome-scale metabolic model of Synechococcus sp. WH 7803. It holds 39 reactions and 26 genes.
The model file names no subsystems; reactions are grouped by the subsystem or pathway that their identifiers have in BiGG, VMH, KEGG or MetaCyc, so a group may be only a fragment of its pathway.

1. Lead (Pb+2) ABC transporter
   H2O [cytosol] + ATP [cytosol] + Pb [cytosol] => ADP [cytosol] + Phosphate [cytosol] + H+ [cytosol] + Pb [extracellular space]
   Genes: SYNWH7803_RS11105

2. oligopeptide-transporting ATPase, EC 3.6.3.23, 3.A.1.5.-
   H2O [cytosol] + ATP [cytosol] + L-alanylglycine [extracellular space] => ADP [cytosol] + Phosphate [cytosol] + H+ [cytosol] + L-alanylglycine [cytosol]
   Genes: SYNWH7803_RS08800 or SYNWH7803_RS07925

3. Dipeptide transport via ABC system (ala-thr), EC 3.A.1.5.-
   H2O [cytosol] + ATP [cytosol] + ala-L-Thr-L [extracellular space] => ADP [cytosol] + Phosphate [cytosol] + H+ [cytosol] + ala-L-Thr-L [cytosol]
   Genes: SYNWH7803_RS08800 or SYNWH7803_RS07925

4. Dipeptide transport via ABC system (ala-glu), EC 3.A.1.5.-
   H2O [cytosol] + ATP [cytosol] + ala-L-glu-L [extracellular space] => ADP [cytosol] + Phosphate [cytosol] + H+ [cytosol] + ala-L-glu-L [cytosol]
   Genes: SYNWH7803_RS08800 or SYNWH7803_RS07925

5. oligopeptide-transporting ATPase, EC 3.6.3.23, 3.A.1.5.-
   H2O [cytosol] + ATP [cytosol] + Cys-Gly [extracellular space] => ADP [cytosol] + Phosphate [cytosol] + H+ [cytosol] + Cys-Gly [cytosol]
   Genes: SYNWH7803_RS08800 or SYNWH7803_RS07925

6. oligopeptide-transporting ATPase, EC 3.6.3.23, 3.A.1.5.-
   H2O [cytosol] + ATP [cytosol] + Gly-Met [extracellular space] => ADP [cytosol] + Phosphate [cytosol] + H+ [cytosol] + Gly-Met [cytosol]
   Genes: SYNWH7803_RS08800 or SYNWH7803_RS07925

7. oligopeptide-transporting ATPase, EC 3.6.3.23, 3.A.1.5.-
   H2O [cytosol] + ATP [cytosol] + ala-L-asp-L [extracellular space] => ADP [cytosol] + Phosphate [cytosol] + H+ [cytosol] + ala-L-asp-L [cytosol]
   Genes: SYNWH7803_RS08800 or SYNWH7803_RS07925

8. Gly-Phe ABC transporters, EC 3.A.1.5.-
   H2O [cytosol] + ATP [cytosol] + Gly-Phe [extracellular space] => ADP [cytosol] + Phosphate [cytosol] + H+ [cytosol] + Gly-Phe [cytosol]
   Genes: SYNWH7803_RS08800 or SYNWH7803_RS07925

9. Gly-Cys ABC transporters, EC 3.A.1.5.-
   H2O [cytosol] + ATP [cytosol] + Gly-Cys [extracellular space] => ADP [cytosol] + Phosphate [cytosol] + H+ [cytosol] + Gly-Cys [cytosol]
   Genes: SYNWH7803_RS08800 or SYNWH7803_RS07925

10. oligopeptide-transporting ATPase, EC 3.6.3.23, 3.A.1.5.-
   H2O [cytosol] + ATP [cytosol] + Gly-Gln [extracellular space] => ADP [cytosol] + Phosphate [cytosol] + H+ [cytosol] + Gly-Gln [cytosol]
   Genes: SYNWH7803_RS08800 or SYNWH7803_RS07925

11. Arsenate transporter
   Arsenate [cytosol] => Arsenate [extracellular space]
   Genes: SYNWH7803_RS02665

12. Gly-Try ABC transporters, EC 3.A.1.5.-
   H2O [cytosol] + ATP [cytosol] + Gly-Tyr [extracellular space] => ADP [cytosol] + Phosphate [cytosol] + H+ [cytosol] + Gly-Tyr [cytosol]
   Genes: SYNWH7803_RS08800 or SYNWH7803_RS07925

13. Proton sodium antiport
   H+ [cytosol] + Na+ [extracellular space] <=> H+ [extracellular space] + Na+ [cytosol]
   Genes: (SYNWH7803_RS01020 and SYNWH7803_RS07470) or (SYNWH7803_RS01020 and SYNWH7803_RS07470)

14. cobalt transport in/out via permease (no H+)
   Co2+ [cytosol] <=> Co2+ [extracellular space]
   Genes: SYNWH7803_RS06060

15. chlorideion transport out via diffusion
   Cl- [cytosol] <=> Cl- [extracellular space]
   Genes: SYNWH7803_RS12405 and SYNWH7803_RS08185

16. oligopeptide-transporting ATPase, EC 3.6.3.23, 3.A.1.5.-
   H2O [cytosol] + ATP [cytosol] + Ala-Leu [extracellular space] => ADP [cytosol] + Phosphate [cytosol] + H+ [cytosol] + Ala-Leu [cytosol]
   Genes: SYNWH7803_RS08800 or SYNWH7803_RS07925

17. oligopeptide-transporting ATPase, EC 3.6.3.23
   H2O [cytosol] + ATP [cytosol] + gly-asp-L [extracellular space] => ADP [cytosol] + Phosphate [cytosol] + H+ [cytosol] + gly-asp-L [cytosol]
   Genes: SYNWH7803_RS08800 or SYNWH7803_RS07925

18. nitrate transport in via proton symport
   H+ [extracellular space] + Nitrate [extracellular space] <=> H+ [cytosol] + Nitrate [cytosol]
   Genes: SYNWH7803_RS12265

19. Dipeptide transport via ABC system (gly-pro-L), EC 3.A.1.5.-
   H2O [cytosol] + ATP [cytosol] + gly-pro-L [extracellular space] => ADP [cytosol] + Phosphate [cytosol] + H+ [cytosol] + gly-pro-L [cytosol]
   Genes: SYNWH7803_RS08800 or SYNWH7803_RS07925

20. sulfate transport in via proton symport, EC 2.A.53.-.-
   Sulfate [extracellular space] + H+ [extracellular space] <=> Sulfate [cytosol] + H+ [cytosol]
   Genes: SYNWH7803_RS10385 and SYNWH7803_RS06995 and SYNWH7803_RS03630

21. cytochrome-c oxidase (H+/e- = 2), EC 1.9.3.1
   0.5 O2 [cytosol] + 6 H+ [cytosol] + 2 Cytochrome c2+ [cytosol] <=> H2O [cytosol] + 4 H+ [extracellular space] + 2 Cytochrome c3+ [cytosol]
   Genes: SYNWH7803_RS03600 and SYNWH7803_RS09235 and SYNWH7803_RS03605 and SYNWH7803_RS03610 and SYNWH7803_RS09240 and SYNWH7803_RS09230

22. Gly-Leu ABC transporters, EC 3.A.1.5.-
   H2O [cytosol] + ATP [cytosol] + Gly-Leu [extracellular space] => ADP [cytosol] + Phosphate [cytosol] + H+ [cytosol] + Gly-Leu [cytosol]
   Genes: SYNWH7803_RS08800 or SYNWH7803_RS07925

23. Biotin ABC transporter
   H2O [cytosol] + ATP [cytosol] + BIOT [extracellular space] => ADP [cytosol] + Phosphate [cytosol] + H+ [cytosol] + BIOT [cytosol]
   Genes: SYNWH7803_RS06565

24. ABC-type manganese permease complex, EC 3.6.3.35, 3.A.1.15.-, 7.2.2.c
   H2O [cytosol] + ATP [cytosol] + Mn2+ [extracellular space] => ADP [cytosol] + Phosphate [cytosol] + Mn2+ [cytosol] + H+ [cytosol]
   Genes: SYNWH7803_RS04810 and SYNWH7803_RS04815

25. O2 transport via diffusion
   O2 [extracellular space] <=> O2 [cytosol]

26. Dipeptide transport via ABC system (gly-glu)
   H2O [cytosol] + ATP [cytosol] + gly-glu-L [extracellular space] => ADP [cytosol] + Phosphate [cytosol] + H+ [cytosol] + gly-glu-L [cytosol]
   Genes: SYNWH7803_RS08800 or SYNWH7803_RS07925

27. oligopeptide-transporting ATPase, EC 3.6.3.23, 3.A.1.5.-
   H2O [cytosol] + ATP [cytosol] + Ala-Gln [extracellular space] => ADP [cytosol] + Phosphate [cytosol] + H+ [cytosol] + Ala-Gln [cytosol]
   Genes: SYNWH7803_RS08800 or SYNWH7803_RS07925

28. Uracil permease, EC 2.A.40.-.-
   H+ [extracellular space] + Uracil [extracellular space] <=> H+ [cytosol] + Uracil [cytosol]
   Genes: SYNWH7803_RS04520

29. Dipeptide transport via ABC system (met-ala), EC 3.A.1.5.-
   H2O [cytosol] + ATP [cytosol] + met-L-ala-L [extracellular space] => ADP [cytosol] + Phosphate [cytosol] + H+ [cytosol] + met-L-ala-L [cytosol]
   Genes: SYNWH7803_RS08800 or SYNWH7803_RS07925

30. Dipeptide transport via ABC system (gly-asn), EC 3.A.1.5.-
   H2O [cytosol] + ATP [cytosol] + gly-asn-L [extracellular space] => ADP [cytosol] + Phosphate [cytosol] + H+ [cytosol] + gly-asn-L [cytosol]
   Genes: SYNWH7803_RS08800 or SYNWH7803_RS07925

31. oligopeptide-transporting ATPase, EC 3.6.3.23, 3.A.1.5.-
   H2O [cytosol] + ATP [cytosol] + Ala-His [extracellular space] => ADP [cytosol] + Phosphate [cytosol] + H+ [cytosol] + Ala-His [cytosol]
   Genes: SYNWH7803_RS08800 or SYNWH7803_RS07925

32. CO2 transporter via diffusion
   CO2 [extracellular space] <=> CO2 [cytosol]

33. Ammonia transport via diffusion
   NH3 [extracellular space] => NH3 [cytosol]

34. Copper transport via ABC system
   H2O [cytosol] + ATP [cytosol] + Cu2+ [extracellular space] => ADP [cytosol] + Phosphate [cytosol] + Cu2+ [cytosol] + H+ [cytosol]
   Genes: SYNWH7803_RS11105

35. Copper-transporting ATPase, EC 3.6.3.-, 3.6.3.4, 3.A.3.-.-
   H2O [cytosol] + ATP [cytosol] + Cu2+ [cytosol] => ADP [cytosol] + Phosphate [cytosol] + Cu2+ [extracellular space] + H+ [cytosol]
   Genes: SYNWH7803_RS11105

36. Mg2+-importing ATPase, EC 3.6.3.2, 7.2.2.m
   H2O [cytosol] + ATP [cytosol] + Mg [extracellular space] => ADP [cytosol] + Phosphate [cytosol] + H+ [cytosol] + Mg [cytosol]

37. magnesium transport in/out via permease (no H+), EC 1.A.35.-.-
   Mg [cytosol] <=> Mg [extracellular space]
   Genes: SYNWH7803_RS06060

38. EX_pro_L_e
   L-Proline [cytosol] <=> L-Proline [extracellular space]
   Genes: SYNWH7803_RS00770 and SYNWH7803_RS08210 and SYNWH7803_RS12615

39. L-proline transport in via proton symport
   H+ [extracellular space] + L-Proline [extracellular space] <=> H+ [cytosol] + L-Proline [cytosol]
   Genes: SYNWH7803_RS00770 and SYNWH7803_RS08210 and SYNWH7803_RS12615

Genes: SYNWH7803_RS11105, SYNWH7803_RS08800, SYNWH7803_RS07925, SYNWH7803_RS02665, SYNWH7803_RS00770, SYNWH7803_RS08210, SYNWH7803_RS12615, SYNWH7803_RS01020, SYNWH7803_RS07470, SYNWH7803_RS06060, SYNWH7803_RS12405, SYNWH7803_RS08185, SYNWH7803_RS12265, SYNWH7803_RS10385, SYNWH7803_RS06995, SYNWH7803_RS03630, SYNWH7803_RS03600, SYNWH7803_RS09235, SYNWH7803_RS03605, SYNWH7803_RS03610, SYNWH7803_RS09240, SYNWH7803_RS09230, SYNWH7803_RS06565, SYNWH7803_RS04810, SYNWH7803_RS04815, SYNWH7803_RS04520